Lipoic acid metabolism - Dolichospermum sp. DL01
KEGG pathway doc00785
Organism: Dolichospermum sp. DL01 (Prokaryotes > Bacteria > Cyanobacteriota > Dolichospermum)
Genes are placed on KEGG's reference pathway by orthology. The organism may not use every step.
Only part of this genome's gene assignments is listed here.
Class: Metabolism > Metabolism of cofactors and vitamins

## Lipoic acid biosynthesis, plants and bacteria, octanoyl-ACP => dihydrolipoyl-E2/H (module M00881, complete in this genome)
Step 1: Octanoyl-[acp] => [Lipoyl-carrier protein E2]-N6-octanoyl-L-lysine. Octanoyl-[acp] + Lipoyl-carrier protein E2 <=> [Lipoyl-carrier protein E2]-N6-octanoyl-L-lysine + Acyl-carrier protein (R12427, EC 2.3.1.181). Catalysed by lipoyl(octanoyl) transferase: lipB (HEQ26_05960).
Step 2: [Lipoyl-carrier protein E2]-N6-octanoyl-L-lysine => Enzyme N6-(dihydrolipoyl)lysine. [Lipoyl-carrier protein E2]-N6-octanoyl-L-lysine + [Fe-S] cluster scaffold protein carrying a [4Fe-4S]2+ cluster + 2 S-Adenosyl-L-methionine + 2 Reduced [2Fe-2S] ferredoxin + 8 H+ <=> Enzyme N6-(dihydrolipoyl)lysine + [Fe-S] cluster scaffold protein + 2 Hydrogen sulfide + 4 Fe2+ + 2 L-Methionine + 2 5'-Deoxyadenosine + 2 Oxidized [2Fe-2S] ferredoxin (R12423, EC 2.8.1.8). Catalysed by lipoyl synthase: lipA (HEQ26_01465), lipA (HEQ26_05055).
Step 3: From the substrate of step 1: Octanoyl-[acp] => [Glycine cleavage system H]-N6-octanoyl-L-lysine. Octanoyl-[acp] + Glycine cleavage system H <=> [Glycine cleavage system H]-N6-octanoyl-L-lysine + Acyl-carrier protein (R12428, EC 2.3.1.181). Catalysed by lipoyl(octanoyl) transferase: lipB.
Step 4: [Glycine cleavage system H]-N6-octanoyl-L-lysine => Dihydrolipoylprotein. [Glycine cleavage system H]-N6-octanoyl-L-lysine + [Fe-S] cluster scaffold protein carrying a [4Fe-4S]2+ cluster + 2 S-Adenosyl-L-methionine + 2 Reduced [2Fe-2S] ferredoxin + 8 H+ <=> Dihydrolipoylprotein + [Fe-S] cluster scaffold protein + 2 Hydrogen sulfide + 4 Fe2+ + 2 L-Methionine + 2 5'-Deoxyadenosine + 2 Oxidized [2Fe-2S] ferredoxin (R12424, EC 2.8.1.8). Catalysed by lipoyl synthase: lipA.

## Glycine cleavage system (module M00621, complete in this genome)
Step 1: Glycine + Lipoylprotein <=> [Protein]-S8-aminomethyldihydrolipoyllysine + CO2 (R03425, EC 1.4.4.2). Catalysed by glycine cleavage system P protein (glycine dehydrogenase): gcvP (HEQ26_07625).
Step 2: [Protein]-S8-aminomethyldihydrolipoyllysine + Tetrahydrofolate <=> Dihydrolipoylprotein + 5,10-Methylenetetrahydrofolate + Ammonia (R04125, EC 2.1.2.10). Catalysed by glycine cleavage system T protein (aminomethyltransferase): gcvT (HEQ26_01670).
Step 3: Dihydrolipoylprotein <=> Lipoylprotein. Dihydrolipoylprotein + NAD+ <=> Lipoylprotein + NADH + H+ (R03815, EC 1.8.1.4). Catalysed by dihydrolipoyl dehydrogenase: lpdA (HEQ26_06335).
Step 4: From the substrate of step 2: Glycine + Tetrahydrofolate => Ammonia + 5,10-Methylenetetrahydrofolate. Glycine + Tetrahydrofolate + NAD+ <=> 5,10-Methylenetetrahydrofolate + Ammonia + CO2 + NADH + H+ (R01221, EC 1.4.1.27). Catalysed by glycine cleavage system P protein (glycine dehydrogenase): gcvP; dihydrolipoyl dehydrogenase: lpdA; glycine cleavage system T protein (aminomethyltransferase): gcvT; glycine cleavage system H protein: gcvH (HEQ26_01675).

## Pyruvate oxidation, pyruvate => acetyl-CoA (module M00307, complete in this genome)
Step 1: Pyruvate + Thiamin diphosphate => 2-(alpha-Hydroxyethyl)thiamine diphosphate. Pyruvate + Thiamin diphosphate <=> 2-(alpha-Hydroxyethyl)thiamine diphosphate + CO2 (R00014, EC 1.2.4.1). Catalysed by pyruvate dehydrogenase E1 component subunit alpha: pdhA (HEQ26_15865); pyruvate dehydrogenase E1 component subunit beta: HEQ26_13415.
Step 2: 2-(alpha-Hydroxyethyl)thiamine diphosphate + Enzyme N6-(lipoyl)lysine <=> [Dihydrolipoyllysine-residue acetyltransferase] S-acetyldihydrolipoyllysine + Thiamin diphosphate (R03270, EC 1.2.4.1). Catalysed by pyruvate dehydrogenase E1 component subunit alpha: pdhA; pyruvate dehydrogenase E1 component subunit beta: HEQ26_13415.
Step 3: [Dihydrolipoyllysine-residue acetyltransferase] S-acetyldihydrolipoyllysine => Acetyl-CoA + Enzyme N6-(dihydrolipoyl)lysine. Reaction R02569.
  Alternative to steps 1-3: Pyruvate => Acetyl-CoA. Pyruvate + CoA + NAD+ <=> Acetyl-CoA + CO2 + NADH + H+ (R00209, EC 1.2.1.104). Catalysed by pyruvate dehydrogenase E1 component subunit alpha: pdhA; pyruvate dehydrogenase E1 component subunit beta: HEQ26_13415; dihydrolipoyl dehydrogenase: lpdA. Alternatively: 2 Reduced ferredoxin + Acetyl-CoA + CO2 + 2 H+ <=> 2 Oxidized ferredoxin + Pyruvate + CoA (R01196, EC 1.2.7.1). Catalysed by pyruvate-ferredoxin/flavodoxin oxidoreductase: nifJ (HEQ26_01930), nifJ (HEQ26_17840). Alternatively: Pyruvate + CoA + Oxidized flavodoxin <=> Acetyl-CoA + CO2 + Reduced flavodoxin (R10866, EC 1.2.8.1). Catalysed by pyruvate-ferredoxin/flavodoxin oxidoreductase: nifJ.
Step 4: Enzyme N6-(dihydrolipoyl)lysine <=> Enzyme N6-(lipoyl)lysine. Enzyme N6-(dihydrolipoyl)lysine + NAD+ <=> Enzyme N6-(lipoyl)lysine + NADH + H+ (R07618, EC 1.8.1.4). Catalysed by dihydrolipoyl dehydrogenase: lpdA.

## Modules complete in this genome
  Glycine cleavage system (M00621)
  Pyruvate oxidation, pyruvate => acetyl-CoA (M00307)
  Lipoic acid biosynthesis, plants and bacteria, octanoyl-ACP => dihydrolipoyl-E2/H (M00881)
